Reactions with no subsystem in Selenomonas noxia ATCC 43541
Subsystem of AGORA2 Selenomonas noxia ATCC 43541, a genome-scale metabolic model of Selenomonas noxia ATCC 43541, version 2.01. It holds 15 reactions and 4 genes.

- ADP [cytosol] + 4 H+ [periplasm] + phosphate [cytosol] -> ATP [cytosol] + H2O [cytosol] + 3 H+ [cytosol]. ATP synthase (four protons for one ATP), periplasmatic, no gene assigned.
- 2 H+ [cytosol] + 0.5 O2 [cytosol] + Ubiquinol-8 [cytosol] -> H2O [cytosol] + 2 H+ [periplasm] + Ubiquinone-8 [cytosol]. cytochrome oxidase bd (ubiquinol-8: 2 protons), periplasmatic, no gene assigned.
- Formate [cytosol] + 3 H+ [cytosol] + Ubiquinone-8 [cytosol] -> CO2 [cytosol] + 2 H+ [periplasm] + Ubiquinol-8 [cytosol]. formate dehydrogenase (quinone-8: 2 protons), periplasmatic, no gene assigned.
- Reduced ferredoxin -> Oxidized ferredoxin + Hydrogen in the cytosol. hydrogen:ferredoxin oxidoreductase (EC 1.12.7.2), no gene assigned.
- Hydrogen [cytosol] + 2 H+ [cytosol] + Ubiquinone-8 [cytosol] -> 2 H+ [periplasm] + Ubiquinol-8 [cytosol]. hydrogenase (ubiquinone-8: 2 protons), periplasmatic, no gene assigned.
- Hydrogen [cytosol] + 2 H+ [cytosol] + Menaquinone 8 [cytosol] -> 2 H+ [periplasm] + Menaquinol 8 [cytosol]. Hydrogenase (menaquinone8: 2 protons), periplasmatic, no gene assigned.
- 2 H+ [cytosol] + Menaquinol 8 [cytosol] + 0.5 O2 [cytosol] -> H2O [cytosol] + 2 H+ [periplasm] + Menaquinone 8 [cytosol]. cytochrome oxidase bd (menaquinol-8: 2 protons), periplasmatic, no gene assigned.
- H+ + Menaquinone 8 + NADH -> Menaquinol 8 + NAD+ in the cytosol. NADH dehydrogenase (menaquinone-8 & 0 protons) (EC 1.6.5.3), encoded by HMPREF7545_RS04860. MetaNetX MNXR83428.
- 2 H+ [cytosol] + Menaquinol 8 [cytosol] + Nitrate [cytosol] -> H2O [cytosol] + 2 H+ [periplasm] + Menaquinone 8 [cytosol] + Nitrite [cytosol]. Nitrate reductase (Menaquinol-8), periplasmatic, no gene assigned.
- 0.0030965 10-Formyltetrahydrofolate + 0.0030965 2-Demethylmenaquinone 8 + 0.0030965 5-Methyltetrahydrofolate + 0.0030965 acyl carrier protein + 0.025011 Peptidoglycan polymer (n subunits) + 0.0030965 Adenosylcobalamin + 0.42793 L-alanine + 0.0030965 S-Adenosyl-L-methionine + 0.2467 L-arginine + 0.20083 L-asparagine + 0.20083 L-aspartate + 40.1102 ATP + 0.0030965 calcium(2+) + 0.0030965 Chloride + 0.010648 cardiolipin (tetraoctadecanoyl, n-C18:0) + 0.010648 cardiolipin (14-methyl-hexadecanoyl, anteiso-C17) + 0.010648 cardiolipin (15-methyl-hexadecanoyl, iso-C17) + 0.0030965 CoA + 0.0030965 Co2+ + 0.025011 core oligosaccharide lipid A + 0.084104 CTP + 0.0030965 Cu2+ + 0.076147 L-cysteine + 0.014033 dATP + 0.018006 dCTP + 0.018006 dGTP + DNA replication + 0.02504 dTDP-L-rhamnose + 0.014033 dTTP + 0.0030965 FAD + 0.0030965 Fe2+ + 0.0030965 Fe3+ + 0.21909 L-glutamine + 0.21909 L-glutamate + 0.50987 Glycine + 0.0030965 Reduced glutathione + 0.13541 GTP + 35.5403 H2O + 0.079264 L-histidine + 0.2418 L-isoleucine + 0.0030965 potassium + 0.02504 KDO(2)-lipid IV(A) with laurate + 0.37539 L-leucine + 0.28544 L-lysine + 0.1278 L-methionine + 0.0030965 magnesium + 0.0030965 Mn2+ + 0.0030965 Menaquinone 8 + 0.0030965 NAD+ + 0.0030965 NADP+ + 0.010648 phosphatidylethanolamine (dioctadecanoyl, n-C18:0) + 0.010648 Phosphatidylethanolamine (14-methyl-hexadecanoyl, anteiso-C17) + 0.010648 Phosphatidylethanolamine (15-methyl-hexadecanoyl, iso-C17) + 0.010648 Phosphatidylglycerol (dioctadecanoyl, n-C18:0) + 0.010648 Phosphatidylglycerol (14-methyl-hexadecanoyl, anteiso-C17) + 0.010648 Phosphatidylglycerol (15-methyl-hexadecanoyl, iso-C17) + 0.15452 L-phenylalanine + 0.0030965 Protoheme + 0.18435 L-proline + Protein biosynthesis + 0.0030965 Putrescine + 0.0030965 Pyridoxal 5-phosphate + 0.0030965 Ubiquinone-8 + 0.0030965 Riboflavin + RNA transcription + 0.17946 L-serine + 0.0030965 Siroheme + 0.0030965 sulfate + 0.0030965 Spermidine + 0.0030965 5,6,7,8-Tetrahydrofolate + 0.0030965 Thiamine diphosphate + 0.21107 L-threonine + 0.047202 L-tryptophan + 0.12068 L-tyrosine + 0.025011 Undecaprenyl diphosphate + 0.090832 UTP + 0.35223 L-valine + 0.0030965 Zinc -> 0.025011 Peptidoglycan polymer (n-1 subunits) + 40 ADP + 0.0030965 apoprotein + Produced biomass + 0.0030965 Cobinamide + 0.0030965 5,6-Dimethylbenzimidazole + 40 H+ + 39.9969 phosphate + 0.4846 Diphosphate in the cytosol. bio1, no gene assigned.
- 6 Ferricytochrome c + 2 H2O + Ammonium <-> 6 Ferrocytochrome C + 8 H+ + Nitrite in the cytosol. Cytochrome c nitrite reductase (EC 1.7.2.2), encoded by HMPREF7545_RS01830. MetaNetX MNXR93873.
- 2-Demethylmenaquinone 8 + Hydrogen -> 2-Demethylmenaquinol 8 in the cytosol. Hydrogenase (Demethylmenaquinone-8: 2 protons) (EC 1.12.99.6), encoded by HMPREF7545_RS08430 and HMPREF7545_RS08425. MetaNetX MNXR69268.
- H+ + NADH + Ubiquinone-8 -> NAD+ + Ubiquinol-8 in the cytosol. NADH dehydrogenase (ubiquinone-8 ) (EC 1.6.5.3), encoded by HMPREF7545_RS04860. MetaNetX MNXR83430.
- 2-Demethylmenaquinone 8 + H+ + NADH -> 2-Demethylmenaquinol 8 + NAD+ in the cytosol. NADH dehydrogenase (demethylmenaquinone-8 & 0 protons) (EC 1.6.5.3), encoded by HMPREF7545_RS04860. MetaNetX MNXR26765.
- 2 H+ [cytosol] + Nitrate [cytosol] + Ubiquinol-8 [cytosol] -> H2O [cytosol] + 2 H+ [periplasm] + Nitrite [cytosol] + Ubiquinone-8 [cytosol]. Nitrate reductase (Ubiquinol-8), periplasmatic, no gene assigned.

Genes: HMPREF7545_RS08430, HMPREF7545_RS08425, HMPREF7545_RS04860, HMPREF7545_RS01830